Nucleotide interconversion in Staphylococcus aureus M0408
Subsystem of AGORA2 Staphylococcus aureus M0408, a genome-scale metabolic model of Staphylococcus aureus M0408, version 2.01. It holds 67 reactions and 30 genes.

- 2,3-cyclic UMP(1-) + H2O → 3-UMP(2-) + H+ in the cytosol. 2,3-Cyclic UMP 3-nucleotidohydrolase (EC 3.1.4.16), encoded by SYY_RS15340 or SYY_RS07315.
- 2,3-Cyclic CMP + H2O → 3-cmp + H+ in the cytosol. 2,3-Cyclic CMP 3-nucleotidohydrolase (EC 3.1.4.16), encoded by SYY_RS07315 or SYY_RS15340.
- 2,3-Cyclic AMP + H2O → 3-AMP(2-) + H+ in the cytosol. 2,3-Cyclic AMP 3-nucleotidohydrolase (EC 3.1.4.16), encoded by SYY_RS07315 or SYY_RS15340.
- 2,3-Cyclic GMP + H2O → 3-GMP + H+ in the cytosol. 2,3-Cyclic GMP 3-nucleotidohydrolase (EC 3.1.4.16), encoded by SYY_RS15340 or SYY_RS07315.
- AMP + ATP ⇌ 2 ADP in the cytosol. Adenylate Kinase (EC 2.7.4.3), encoded by 1157028.3.164_17.peg.
- AMP + triphosphate(5-) ⇌ ADP + Diphosphate in the cytosol. adenylate kinase (Inorganic triphosphate) (EC 2.7.4.3), encoded by SYY_RS05065.
- AMP + GTP ⇌ ADP + GDP in the cytosol. Adentylate Kinase (GTP) (EC 2.7.4.10, 2.7.4.4), encoded by 1157028.3.164_17.peg.
- ATP → 3,5-cyclic AMP(1-) + Diphosphate in the cytosol. Adenylate Cyclase (EC 4.6.1.1), encoded by SYY_RS15460 or SYY_RS15460.
- ADPribose + H2O → AMP + 2 H+ + alpha-D-Ribose 5-phosphate in the cytosol. ADPribose Diphosphatase (EC 3.6.1.13), encoded by SYY_RS12815.
- H2O + adenosine 3,5-bismonophosphate(4-) → AMP + phosphate in the cytosol. 3, 5-Bisphosphate Nucleotidase (EC 3.1.3.7, 3.1.3.97), no gene assigned.
- ATP + Cytidine → ADP + CMP + H+ in the cytosol. ATPcytidine 5-Phosphotransferase (EC 2.7.1.213, 2.7.1.48), encoded by SYY_RS12250.
- Cytidine + GTP → CMP + GDP + H+ in the cytosol. cytidine kinase (GTP) (EC 2.7.1.213, 2.7.1.48), encoded by SYY_RS12250.
- ATP + CMP ⇌ ADP + CDP in the cytosol. Cytidylate Kinase (CMP) (EC 2.7.4.14, 2.7.4.25), encoded by SYY_RS12920.
- AMP + CTP ⇌ ADP + CDP in the cytosol. adenylate kinase (CTP), encoded by 1157028.3.164_17.peg.
- ATP + CDP ⇌ ADP + CTP in the cytosol. Nucleoside-Diphosphate Kinase (ATP:CDP) (EC 2.7.4.6), encoded by SYY_RS13055.
- CTP + Reduced thioredoxin → dCTP + H2O + Oxidized thioredoxin in the cytosol. ribonucleoside-triphosphate reductase (CTP) (EC 1.17.4.2), encoded by SYY_RS08315.
- AMP + dCTP ⇌ ADP + dCDP in the cytosol. adenylate kinase (dCTP), encoded by 1157028.3.164_17.peg.
- ATP + dCMP ⇌ ADP + dCDP in the cytosol. Cytidylate Kinase (dCMP) (EC 2.7.4.13, 2.7.4.14, 2.7.4.25), encoded by SYY_RS12920.
- ATP + dCDP ⇌ ADP + dCTP in the cytosol. Nucleoside-Diphosphate Kinase (ATP:dCDP) (EC 2.7.4.6), encoded by SYY_RS13055.
- CDP + Reduced thioredoxin → dCDP + H2O + Oxidized thioredoxin in the cytosol. Ribonucleoside-Diphosphate Reductase (CDP) (EC 1.17.4.1), encoded by SYY_RS17265 and SYY_RS17270 and SYY_RS17260.
- ATP + Deoxyuridine → ADP + dUMP + H+ in the cytosol. Deoxyuridine Kinase (ATP:Deoxyuridine) (EC 2.7.1.145, 2.7.1.21), encoded by SYY_RS04530.
- dUMP + 5,10-Methylenetetrahydrofolate → 7,8-Dihydrofolate + dTMP in the cytosol. Thymidylate Synthase (EC 2.1.1.45), encoded by 1157028.3.1814_20.peg.
- ATP + dTMP → ADP + dTDP in the cytosol. DTMP Kinase (EC 2.7.4.12, 2.7.4.13, 2.7.4.9), encoded by SYY_RS09415.
- AMP + dTTP ⇌ ADP + dTDP in the cytosol. adenylate kinase (dTTP), encoded by 1157028.3.164_17.peg.
- ATP + dTDP ⇌ ADP + dTTP in the cytosol. Nucleoside-Diphosphate Kinase (ATP:dTDP) (EC 2.7.4.6), encoded by SYY_RS13055.
- Deoxyuridine + phosphate ⇌ 2-Deoxy-D-ribose 1-phosphate + uracil in the cytosol. Deoxyuridine Phosphorylase (EC 2.4.2.1, 2.4.2.2, 2.4.2.3, 2.4.2.4), encoded by (SYY_RS04625 or SYY_RS07360) or SYY_RS04615.
- H2O + Inosine → Hypoxanthine + D-ribose in the cytosol. Inosine hydrolase (EC 3.2.2.8), encoded by SYY_RS06875.
- ATP + GDP ⇌ ADP + GTP in the cytosol. Nucleoside-Diphosphate Kinase (ATP:GDP) (EC 2.7.4.6), encoded by SYY_RS13055.
- ATP + UDP ⇌ ADP + UTP in the cytosol. Nucleoside-Diphosphate Kinase (ATP:UDP) (EC 2.7.4.6), encoded by 1157028.3.1773_16.peg.
- ATP + Ammonium + UTP → ADP + CTP + 2 H+ + phosphate in the cytosol. CTP Synthase (NH3) (EC 6.3.4.2), encoded by SYY_RS04570.
- Cytidine + UTP → CMP + H+ + UDP in the cytosol. UTPcytidine 5-phosphotransferase (EC 2.7.1.48), encoded by SYY_RS12250.
- Reduced thioredoxin + UTP → dUTP + H2O + Oxidized thioredoxin in the cytosol. ribonucleoside-triphosphate reductase (UTP) (EC 1.17.4.2), encoded by SYY_RS08315.
- AMP + dUTP ⇌ ADP + dUDP in the cytosol. adenylate kinase (dUTP), encoded by 1157028.3.164_17.peg.
- ATP + dUDP ⇌ ADP + dUTP in the cytosol. Nucleoside-Diphosphate Kinase (ATP:dUDP) (EC 2.7.4.6), encoded by SYY_RS13055.
- AMP + UTP ⇌ ADP + UDP in the cytosol. Uridine triphosphate:AMP phosphotransferase (EC 2.7.4.10), encoded by 1157028.3.164_17.peg.
- AMP + H2O → Adenosine + phosphate in the cytosol. 5-Nucleotidase (AMP) (EC 3.1.3.5), encoded by SYY_RS07700.
- Adenosine + phosphate ⇌ Adenine + alpha-D-Ribose 1-phosphate in the cytosol. Purine-Nucleoside Phosphorylase (Adenosine) (EC 2.4.2.1), encoded by SYY_RS04625 or SYY_RS07360.
- phosphate + xanthosine ⇌ alpha-D-Ribose 1-phosphate + Xanthine in the cytosol. Purine-Nucleoside Phosphorylase (Xanthosine) (EC 2.4.2.-, 2.4.2.1), encoded by SYY_RS04625 or SYY_RS07360.
- ADP + Reduced thioredoxin → dADP + H2O + Oxidized thioredoxin in the cytosol. Ribonucleoside-Diphosphate Reductase (ADP) (EC 1.17.4.1), encoded by SYY_RS17265 and SYY_RS17270 and SYY_RS17260.
- AMP + dATP ⇌ ADP + dADP in the cytosol. adenylate kinase (dATP), encoded by 1157028.3.164_17.peg.
- dATP + GMP ⇌ dADP + GDP in the cytosol. guanylate kinase (GMPdATP) (EC 2.7.4.8), encoded by SYY_RS14410.
- ATP + dADP ⇌ ADP + dATP in the cytosol. Nucleoside-Diphosphate Kinase (ATP:dADP) (EC 2.7.4.6), encoded by SYY_RS13055.
- ATP + dAMP(2-) ⇌ ADP + dADP in the cytosol. ATP:AMP Phosphotransferase Ec:2.7.4.11, encoded by SYY_RS05065.
- GDP + Reduced thioredoxin → dGDP + H2O + Oxidized thioredoxin in the cytosol. Ribonucleoside-Diphosphate Reductase (GDP) (EC 1.17.4.1), encoded by SYY_RS17270 and SYY_RS17260 and SYY_RS17265.
- AMP + dGTP ⇌ ADP + dGDP in the cytosol. adenylate kinase (dGTP), encoded by 1157028.3.164_17.peg.
- ATP + dGMP ⇌ ADP + dGDP in the cytosol. Deoxyguanylate Kinase (dGMP:ATP) (EC 2.7.4.12, 2.7.4.13, 2.7.4.8), encoded by SYY_RS14410.
- ATP + dGDP ⇌ ADP + dGTP in the cytosol. Nucleoside-Diphosphate Kinase (ATP:dGDP) (EC 2.7.4.6), encoded by SYY_RS13055.
- Reduced thioredoxin + UDP → dUDP + H2O + Oxidized thioredoxin in the cytosol. Ribonucleoside-Diphosphate Reductase (UDP) (EC 1.17.4.1), encoded by SYY_RS17260 and SYY_RS17270 and SYY_RS17265.
- ATP + Reduced thioredoxin → dATP + H2O + Oxidized thioredoxin in the cytosol. ribonucleoside-triphosphate reductase (ATP) (EC 1.17.4.2), encoded by SYY_RS08315.
- GTP + Reduced thioredoxin → dGTP + H2O + Oxidized thioredoxin in the cytosol. ribonucleoside-triphosphate reductase (GTP) (EC 1.17.4.2), encoded by SYY_RS08315.
- ATP + Thymidine → ADP + dTMP + H+ in the cytosol. Thymidine Kinase (ATP:Thymidine) (EC 2.7.1.145, 2.7.1.21), encoded by SYY_RS04530.
- ATP + UMP → ADP + UDP in the cytosol. uridylate kinase (UMP) (EC 2.7.4.22), no gene assigned.
- L-aspartate + GTP + IMP → N6-(1,2-Dicarboxyethyl)-AMP + GDP + 2 H+ + phosphate in the cytosol. Adenylosuccinate Synthase (EC 6.3.4.4), encoded by 1157028.3.716.peg.
- Cytidine + ITP(3-) → CMP + H+ + IDP(3-) in the cytosol. ITPcytidine 5-phosphotransferase (EC 2.7.4.14), encoded by SYY_RS12920.
- ATP + IDP(3-) ⇌ ADP + ITP(3-) in the cytosol. Nucleoside-Diphosphate Kinase (ATP:IDP) (EC 2.7.4.6), encoded by SYY_RS13055.
- ATP + 2-deoxyadenosine → ADP + dAMP(2-) + H+ in the cytosol. Deoxyadenosine Kinase (EC 2.7.1.145, 2.7.1.74, 2.7.1.76), encoded by (SYY_RS17380 or SYY_RS17375) and (SYY_RS17380 or SYY_RS17375).
- dAMP(2-) + H2O → 2-deoxyadenosine + phosphate in the cytosol. 5-Nucleotidase (dAMP) (EC 3.1.3.5, 3.1.3.89), encoded by SYY_RS07700.
- ATP + GMP ⇌ ADP + GDP in the cytosol. Guanylate Kinase (GMP:ATP) (EC 2.7.4.8), encoded by SYY_RS14410.
- GMP + 2 H+ + NADPH → IMP + NADP+ + Ammonium in the cytosol. GMP Reductase (EC 1.7.1.7), encoded by 1157028.3.1917.peg.
- H2O + IMP + NAD+ → H+ + NADH + Xanthosine 5-phosphate in the cytosol. IMP Dehydrogenase (EC 1.1.1.205), encoded by 1157028.3.387_21.peg.
- ATP + L-glutamine + H2O + Xanthosine 5-phosphate → AMP + L-glutamate + GMP + 2 H+ + Diphosphate in the cytosol. GMP Synthase (EC 6.3.5.2), encoded by 1157028.3.388_17.peg.
- GMP + H2O → Guanosine + phosphate in the cytosol. 5-Nucleotidase (GMP) (EC 3.1.3.5), encoded by SYY_RS07700.
- Guanosine + H2O → Guanine + D-ribose in the cytosol. Guanosine ribohydrolase (EC 3.2.2.1), encoded by SYY_RS06875.
- H2O + Xanthosine 5-phosphate → phosphate + xanthosine in the cytosol. 5-Nucleotidase (XMP) (EC 3.1.3.5), encoded by SYY_RS07700.
- H2O + xanthosine → D-ribose + Xanthine in the cytosol. Xanthosine hydrolase (EC 3.2.2.8), encoded by SYY_RS06875.
- dGMP + H2O → Deoxyguanosine + phosphate in the cytosol. 5-Nucleotidase (dGMP) (EC 3.1.3.5, 3.1.3.89), encoded by SYY_RS07700.
- ATP + Deoxyguanosine → ADP + dGMP + H+ in the cytosol. ATP:Deoxyguanosine 5-Phosphotransferase (EC 2.7.1.113), encoded by (SYY_RS17380 or SYY_RS17375) and (SYY_RS17380 or SYY_RS17375).